Metabolism of xenobiotics by cytochrome P450 in Homo sapiens (part 3 of 4)
Subsystem of ecModel_batch (SysBioChalmers/EnzymeConstrained_humanModels), a genome-scale metabolic model of Homo sapiens. It holds 874 reactions and 103 genes.

- (1R,2S)-naphthalene 1,2-oxide [cytosol] + H2O [cytosol] + 0.00020745 prot_P07099 [extracellular] => 1,2-dihydronaphthalene-1,2-diol [cytosol]. (No1), encoded by EPHX1.
- 1,2-dihydronaphthalene-1,2-diol + H+ + NADPH + O2 => 1,2-dihydroxy-3,4-epoxy-1,2,3,4-tetrahydronaphthalene + H2O + NADP+ in the cytosol. HMR_7007, no gene assigned.
- 1,2-dihydronaphthalene-1,2-diol + NADP+ => pmet_HMR_7005 in the cytosol. (arm), encoded by DHDH or AKR1C2 or AKR1C1 or AKR1C3 or AKR1C4.
- 2.6455e-05 prot_Q9UQ10 [extracellular] + pmet_HMR_7005 [cytosol] => H+ [cytosol] + NADPH [cytosol] + naphthalene-1,2-diol [cytosol]. (No1), encoded by DHDH.
- 1.1067e-06 prot_P52895 [extracellular] + pmet_HMR_7005 [cytosol] => H+ [cytosol] + NADPH [cytosol] + naphthalene-1,2-diol [cytosol]. (No2), encoded by AKR1C2.
- 0.00018275 prot_Q04828 [extracellular] + pmet_HMR_7005 [cytosol] => H+ [cytosol] + NADPH [cytosol] + naphthalene-1,2-diol [cytosol]. (No3), encoded by AKR1C1.
- 1.1067e-06 prot_P42330 [extracellular] + pmet_HMR_7005 [cytosol] => H+ [cytosol] + NADPH [cytosol] + naphthalene-1,2-diol [cytosol]. (No4), encoded by AKR1C3.
- 1.1067e-06 prot_P17516 [extracellular] + pmet_HMR_7005 [cytosol] => H+ [cytosol] + NADPH [cytosol] + naphthalene-1,2-diol [cytosol]. (No5), encoded by AKR1C4.
- 2.1786e-05 prot_P20815 [extracellular] + pmet_HMR_7001 [cytosol] => (1R,2S)-naphthalene 1,2-oxide [cytosol] + H2O [cytosol] + NADP+ [cytosol]. (No2), encoded by CYP3A5.
- 2.1786e-05 prot_P33260 [extracellular] + pmet_HMR_7001 [cytosol] => (1R,2S)-naphthalene 1,2-oxide [cytosol] + H2O [cytosol] + NADP+ [cytosol]. (No3), encoded by CYP2C18.
- 2.1786e-05 prot_Q16678 [extracellular] + pmet_HMR_7001 [cytosol] => (1R,2S)-naphthalene 1,2-oxide [cytosol] + H2O [cytosol] + NADP+ [cytosol]. (No4), encoded by CYP1B1.
- 1.177e-05 prot_P11712 [extracellular] + pmet_HMR_7001 [cytosol] => (1R,2S)-naphthalene 1,2-oxide [cytosol] + H2O [cytosol] + NADP+ [cytosol]. (No5), encoded by CYP2C9.
- 2.1786e-05 prot_P10632 [extracellular] + pmet_HMR_7001 [cytosol] => (1R,2S)-naphthalene 1,2-oxide [cytosol] + H2O [cytosol] + NADP+ [cytosol]. (No6), encoded by CYP2C8.
- 2.1786e-05 prot_P04798 [extracellular] + pmet_HMR_7001 [cytosol] => (1R,2S)-naphthalene 1,2-oxide [cytosol] + H2O [cytosol] + NADP+ [cytosol]. (No7), encoded by CYP1A1.
- 2.1786e-05 prot_P08684 [extracellular] + pmet_HMR_7001 [cytosol] => (1R,2S)-naphthalene 1,2-oxide [cytosol] + H2O [cytosol] + NADP+ [cytosol]. (No8), encoded by CYP3A4.
- 2.1786e-05 prot_P24462 [extracellular] + pmet_HMR_7001 [cytosol] => (1R,2S)-naphthalene 1,2-oxide [cytosol] + H2O [cytosol] + NADP+ [cytosol]. (No9), encoded by CYP3A7.
- 1.177e-05 prot_P33261 [extracellular] + pmet_HMR_7001 [cytosol] => (1R,2S)-naphthalene 1,2-oxide [cytosol] + H2O [cytosol] + NADP+ [cytosol]. (No10), encoded by CYP2C19.
- H+ + NADPH + naphthalene + O2 => pmet_HMR_7002 in the cytosol. (arm), encoded by CYP3A43 or CYP3A5 or CYP2C18 or CYP1B1 or CYP2C9 or CYP2C8 or CYP1A1 or CYP3A4 or CYP3A7 or CYP2C19 or CYP3A7-CYP3A51P.
- 2.1786e-05 prot_Q9HB55 [extracellular] + pmet_HMR_7002 [cytosol] => (1S,2R)-naphthalene 1,2-oxide [cytosol] + H2O [cytosol] + NADP+ [cytosol]. (No1), encoded by CYP3A43.
- (1S,2R)-naphthalene 1,2-oxide => 1-naphthol in the cytosol. HMR_7015, no gene assigned.
- (1S,2R)-naphthalene 1,2-oxide => 2-naphthol in the cytosol. HMR_7016, no gene assigned.
- (1S,2R)-naphthalene 1,2-oxide [cytosol] + H2O [cytosol] + 0.00020745 prot_P07099 [extracellular] => 1,2-dihydronaphthalene-1,2-diol [cytosol]. (No1), encoded by EPHX1.
- 2.1786e-05 prot_P20815 [extracellular] + pmet_HMR_7002 [cytosol] => (1S,2R)-naphthalene 1,2-oxide [cytosol] + H2O [cytosol] + NADP+ [cytosol]. (No2), encoded by CYP3A5.
- 2.1786e-05 prot_P33260 [extracellular] + pmet_HMR_7002 [cytosol] => (1S,2R)-naphthalene 1,2-oxide [cytosol] + H2O [cytosol] + NADP+ [cytosol]. (No3), encoded by CYP2C18.
- 2.1786e-05 prot_Q16678 [extracellular] + pmet_HMR_7002 [cytosol] => (1S,2R)-naphthalene 1,2-oxide [cytosol] + H2O [cytosol] + NADP+ [cytosol]. (No4), encoded by CYP1B1.
- 1.177e-05 prot_P11712 [extracellular] + pmet_HMR_7002 [cytosol] => (1S,2R)-naphthalene 1,2-oxide [cytosol] + H2O [cytosol] + NADP+ [cytosol]. (No5), encoded by CYP2C9.
- 2.1786e-05 prot_P10632 [extracellular] + pmet_HMR_7002 [cytosol] => (1S,2R)-naphthalene 1,2-oxide [cytosol] + H2O [cytosol] + NADP+ [cytosol]. (No6), encoded by CYP2C8.
- 2.1786e-05 prot_P04798 [extracellular] + pmet_HMR_7002 [cytosol] => (1S,2R)-naphthalene 1,2-oxide [cytosol] + H2O [cytosol] + NADP+ [cytosol]. (No7), encoded by CYP1A1.
- 2.1786e-05 prot_P08684 [extracellular] + pmet_HMR_7002 [cytosol] => (1S,2R)-naphthalene 1,2-oxide [cytosol] + H2O [cytosol] + NADP+ [cytosol]. (No8), encoded by CYP3A4.
- 2.1786e-05 prot_P24462 [extracellular] + pmet_HMR_7002 [cytosol] => (1S,2R)-naphthalene 1,2-oxide [cytosol] + H2O [cytosol] + NADP+ [cytosol]. (No9), encoded by CYP3A7.
- 1.177e-05 prot_P33261 [extracellular] + pmet_HMR_7002 [cytosol] => (1S,2R)-naphthalene 1,2-oxide [cytosol] + H2O [cytosol] + NADP+ [cytosol]. (No10), encoded by CYP2C19.
- aflatoxin B1 + H+ + NADPH + O2 => pmet_HMR_7017 in the cytosol. (arm), encoded by CYP3A43 or CYP3A5 or CYP2C18 or CYP1B1 or CYP2C9 or CYP2C8 or CYP1A1 or CYP3A4 or CYP3A7 or CYP2C19.
- 2.1786e-05 prot_Q9HB55 [extracellular] + pmet_HMR_7017 [cytosol] => aflatoxin Q1 [cytosol] + H2O [cytosol] + NADP+ [cytosol]. (No1), encoded by CYP3A43.
- 2.1786e-05 prot_P20815 [extracellular] + pmet_HMR_7017 [cytosol] => aflatoxin Q1 [cytosol] + H2O [cytosol] + NADP+ [cytosol]. (No2), encoded by CYP3A5.
- 2.1786e-05 prot_P33260 [extracellular] + pmet_HMR_7017 [cytosol] => aflatoxin Q1 [cytosol] + H2O [cytosol] + NADP+ [cytosol]. (No3), encoded by CYP2C18.
- 2.1786e-05 prot_Q16678 [extracellular] + pmet_HMR_7017 [cytosol] => aflatoxin Q1 [cytosol] + H2O [cytosol] + NADP+ [cytosol]. (No4), encoded by CYP1B1.
- 1.177e-05 prot_P11712 [extracellular] + pmet_HMR_7017 [cytosol] => aflatoxin Q1 [cytosol] + H2O [cytosol] + NADP+ [cytosol]. (No5), encoded by CYP2C9.
- 2.1786e-05 prot_P10632 [extracellular] + pmet_HMR_7017 [cytosol] => aflatoxin Q1 [cytosol] + H2O [cytosol] + NADP+ [cytosol]. (No6), encoded by CYP2C8.
- 2.1786e-05 prot_P04798 [extracellular] + pmet_HMR_7017 [cytosol] => aflatoxin Q1 [cytosol] + H2O [cytosol] + NADP+ [cytosol]. (No7), encoded by CYP1A1.
- 2.1786e-05 prot_P08684 [extracellular] + pmet_HMR_7017 [cytosol] => aflatoxin Q1 [cytosol] + H2O [cytosol] + NADP+ [cytosol]. (No8), encoded by CYP3A4.
- 2.1786e-05 prot_P24462 [extracellular] + pmet_HMR_7017 [cytosol] => aflatoxin Q1 [cytosol] + H2O [cytosol] + NADP+ [cytosol]. (No9), encoded by CYP3A7.
- 1.177e-05 prot_P33261 [extracellular] + pmet_HMR_7017 [cytosol] => aflatoxin Q1 [cytosol] + H2O [cytosol] + NADP+ [cytosol]. (No10), encoded by CYP2C19.
- aflatoxin B1 [cytosol] + H+ [cytosol] + NADPH [cytosol] + O2 [cytosol] + 2.1786e-05 prot_P05177 [extracellular] => aflatoxin M1 [cytosol] + H2O [cytosol] + NADP+ [cytosol]. (No1), encoded by CYP1A2.
- aflatoxin M1 + H+ + NADPH + O2 => pmet_HMR_7019 in the cytosol. (arm), encoded by CYP3A43 or CYP3A5 or CYP2C18 or CYP1B1 or CYP2C9 or CYP2C8 or CYP1A1 or CYP3A4 or CYP3A7 or CYP2C19.
- 2.1786e-05 prot_Q9HB55 [extracellular] + pmet_HMR_7019 [cytosol] => aflatoxin M1-8,9-epoxide [cytosol] + H2O [cytosol] + NADP+ [cytosol]. (No1), encoded by CYP3A43.
- aflatoxin M1-8,9-epoxide + H2O + NADP+ => pmet_HMR_7019_REV in the cytosol. (reversible) (arm), encoded by CYP3A43 or CYP3A5 or CYP2C18 or CYP1B1 or CYP2C9 or CYP2C8 or CYP1A1 or CYP3A4 or CYP3A7 or CYP2C19.
- 2.2694e-06 prot_Q9HB55 [extracellular] + pmet_HMR_7019_REV [cytosol] => aflatoxin M1 [cytosol] + H+ [cytosol] + NADPH [cytosol] + O2 [cytosol]. (reversible) (No1), encoded by CYP3A43.
- 2.2694e-06 prot_P20815 [extracellular] + pmet_HMR_7019_REV [cytosol] => aflatoxin M1 [cytosol] + H+ [cytosol] + NADPH [cytosol] + O2 [cytosol]. (reversible) (No2), encoded by CYP3A5.
- 2.2694e-06 prot_P33260 [extracellular] + pmet_HMR_7019_REV [cytosol] => aflatoxin M1 [cytosol] + H+ [cytosol] + NADPH [cytosol] + O2 [cytosol]. (reversible) (No3), encoded by CYP2C18.
- 2.2694e-06 prot_Q16678 [extracellular] + pmet_HMR_7019_REV [cytosol] => aflatoxin M1 [cytosol] + H+ [cytosol] + NADPH [cytosol] + O2 [cytosol]. (reversible) (No4), encoded by CYP1B1.
- 6.5669e-06 prot_P11712 [extracellular] + pmet_HMR_7019_REV [cytosol] => aflatoxin M1 [cytosol] + H+ [cytosol] + NADPH [cytosol] + O2 [cytosol]. (reversible) (No5), encoded by CYP2C9.
- 2.2694e-06 prot_P10632 [extracellular] + pmet_HMR_7019_REV [cytosol] => aflatoxin M1 [cytosol] + H+ [cytosol] + NADPH [cytosol] + O2 [cytosol]. (reversible) (No6), encoded by CYP2C8.
- 2.2694e-06 prot_P04798 [extracellular] + pmet_HMR_7019_REV [cytosol] => aflatoxin M1 [cytosol] + H+ [cytosol] + NADPH [cytosol] + O2 [cytosol]. (reversible) (No7), encoded by CYP1A1.
- 6.5669e-06 prot_P08684 [extracellular] + pmet_HMR_7019_REV [cytosol] => aflatoxin M1 [cytosol] + H+ [cytosol] + NADPH [cytosol] + O2 [cytosol]. (reversible) (No8), encoded by CYP3A4.
- 2.2694e-06 prot_P24462 [extracellular] + pmet_HMR_7019_REV [cytosol] => aflatoxin M1 [cytosol] + H+ [cytosol] + NADPH [cytosol] + O2 [cytosol]. (reversible) (No9), encoded by CYP3A7.
- 6.5669e-06 prot_P33261 [extracellular] + pmet_HMR_7019_REV [cytosol] => aflatoxin M1 [cytosol] + H+ [cytosol] + NADPH [cytosol] + O2 [cytosol]. (reversible) (No10), encoded by CYP2C19.
- 2.1786e-05 prot_P20815 [extracellular] + pmet_HMR_7019 [cytosol] => aflatoxin M1-8,9-epoxide [cytosol] + H2O [cytosol] + NADP+ [cytosol]. (No2), encoded by CYP3A5.
- 2.1786e-05 prot_P33260 [extracellular] + pmet_HMR_7019 [cytosol] => aflatoxin M1-8,9-epoxide [cytosol] + H2O [cytosol] + NADP+ [cytosol]. (No3), encoded by CYP2C18.
- 2.1786e-05 prot_Q16678 [extracellular] + pmet_HMR_7019 [cytosol] => aflatoxin M1-8,9-epoxide [cytosol] + H2O [cytosol] + NADP+ [cytosol]. (No4), encoded by CYP1B1.
- 1.177e-05 prot_P11712 [extracellular] + pmet_HMR_7019 [cytosol] => aflatoxin M1-8,9-epoxide [cytosol] + H2O [cytosol] + NADP+ [cytosol]. (No5), encoded by CYP2C9.
- 2.1786e-05 prot_P10632 [extracellular] + pmet_HMR_7019 [cytosol] => aflatoxin M1-8,9-epoxide [cytosol] + H2O [cytosol] + NADP+ [cytosol]. (No6), encoded by CYP2C8.
- 2.1786e-05 prot_P04798 [extracellular] + pmet_HMR_7019 [cytosol] => aflatoxin M1-8,9-epoxide [cytosol] + H2O [cytosol] + NADP+ [cytosol]. (No7), encoded by CYP1A1.
- 2.1786e-05 prot_P08684 [extracellular] + pmet_HMR_7019 [cytosol] => aflatoxin M1-8,9-epoxide [cytosol] + H2O [cytosol] + NADP+ [cytosol]. (No8), encoded by CYP3A4.
- 2.1786e-05 prot_P24462 [extracellular] + pmet_HMR_7019 [cytosol] => aflatoxin M1-8,9-epoxide [cytosol] + H2O [cytosol] + NADP+ [cytosol]. (No9), encoded by CYP3A7.
- 1.177e-05 prot_P33261 [extracellular] + pmet_HMR_7019 [cytosol] => aflatoxin M1-8,9-epoxide [cytosol] + H2O [cytosol] + NADP+ [cytosol]. (No10), encoded by CYP2C19.
- aflatoxin B1 [cytosol] + H+ [cytosol] + NADPH [cytosol] + O2 [cytosol] + 2.1786e-05 prot_P05177 [extracellular] => aflatoxin B1-endo-8,9-epoxide [cytosol] + H2O [cytosol] + NADP+ [cytosol]. (No1), encoded by CYP1A2.
- aflatoxin B1 + H+ + NADPH + O2 => pmet_HMR_7021 in the cytosol. (arm), encoded by CYP3A43 or CYP3A5 or CYP2C18 or CYP1B1 or CYP2C9 or CYP2C8 or CYP1A1 or CYP3A4 or CYP3A7 or CYP2C19 or CYP3A7-CYP3A51P.
- 2.1786e-05 prot_Q9HB55 [extracellular] + pmet_HMR_7021 [cytosol] => aflatoxin B1-exo-8,9-epoxide [cytosol] + H2O [cytosol] + NADP+ [cytosol]. (No1), encoded by CYP3A43.
- aflatoxin B1-exo-8,9-epoxide [cytosol] + H2O [cytosol] + 0.00020745 prot_P07099 [extracellular] => aflatoxin B1 diol [cytosol]. (No1), encoded by EPHX1.
- aflatoxin B1 diol => aflatoxin B1 dialdehyde + H+ in the cytosol. HMR_7024, no gene assigned.
- aflatoxin B1 dialdehyde + 2 H+ => pmet_HMR_7025 in the cytosol. (arm), encoded by AKR7A2 or AKR7A3.
- 3.858e-09 prot_O43488 [extracellular] + pmet_HMR_7025 [cytosol] => 1,2,3,4-tetrahydro-alpha,7-dihydroxy-beta-(hydroxymethyl)-9-methoxy-3,4-dioxocyclopenta[c][1]benzopyran-6-propanal [cytosol]. (No1), encoded by AKR7A2.
- 1,2,3,4-tetrahydro-alpha,7-dihydroxy-beta-(hydroxymethyl)-9-methoxy-3,4-dioxocyclopenta[c][1]benzopyran-6-propanal + 3 H+ => pmet_HMR_7026 in the cytosol. (arm), encoded by AKR7A2 or AKR7A3.
- 3.858e-09 prot_O43488 [extracellular] + pmet_HMR_7026 [cytosol] => 6-[2,3-dihydroxy-1-(hydroxymethyl)propyl]-1,2-dihydro-7-hydroxy-9-methoxy-cyclopenta[c][1]benzopyran-3,4-dione [cytosol]. (No1), encoded by AKR7A2.
- 3.858e-09 prot_O95154 [extracellular] + pmet_HMR_7026 [cytosol] => 6-[2,3-dihydroxy-1-(hydroxymethyl)propyl]-1,2-dihydro-7-hydroxy-9-methoxy-cyclopenta[c][1]benzopyran-3,4-dione [cytosol]. (No2), encoded by AKR7A3.
- pmet_HMR_7025 [cytosol] + 3.858e-09 prot_O95154 [extracellular] => 1,2,3,4-tetrahydro-alpha,7-dihydroxy-beta-(hydroxymethyl)-9-methoxy-3,4-dioxocyclopenta[c][1]benzopyran-6-propanal [cytosol]. (No2), encoded by AKR7A3.
- aflatoxin B1 dialdehyde + 2 H+ => pmet_HMR_7027 in the cytosol. (arm), encoded by AKR7A2 or AKR7A3.
- 3.858e-09 prot_O43488 [extracellular] + pmet_HMR_7027 [cytosol] => alpha-(1,2-dihydroxyethyl)-1,2,3,4-tetrahydro-7-hydroxy-9-methoxy-3,4-dioxocyclopenta[c][1]benzopyran-6-acetaldehyde [cytosol]. (No1), encoded by AKR7A2.
- alpha-(1,2-dihydroxyethyl)-1,2,3,4-tetrahydro-7-hydroxy-9-methoxy-3,4-dioxocyclopenta[c][1]benzopyran-6-acetaldehyde + 3 H+ => pmet_HMR_7028 in the cytosol. (arm), encoded by AKR7A2 or AKR7A3.
- 3.858e-09 prot_O43488 [extracellular] + pmet_HMR_7028 [cytosol] => 6-[2,3-dihydroxy-1-(hydroxymethyl)propyl]-1,2-dihydro-7-hydroxy-9-methoxy-cyclopenta[c][1]benzopyran-3,4-dione [cytosol]. (No1), encoded by AKR7A2.
- 3.858e-09 prot_O95154 [extracellular] + pmet_HMR_7028 [cytosol] => 6-[2,3-dihydroxy-1-(hydroxymethyl)propyl]-1,2-dihydro-7-hydroxy-9-methoxy-cyclopenta[c][1]benzopyran-3,4-dione [cytosol]. (No2), encoded by AKR7A3.
- 3.858e-09 prot_O95154 [extracellular] + pmet_HMR_7027 [cytosol] => alpha-(1,2-dihydroxyethyl)-1,2,3,4-tetrahydro-7-hydroxy-9-methoxy-3,4-dioxocyclopenta[c][1]benzopyran-6-acetaldehyde [cytosol]. (No2), encoded by AKR7A3.
- 2.1786e-05 prot_P20815 [extracellular] + pmet_HMR_7021 [cytosol] => aflatoxin B1-exo-8,9-epoxide [cytosol] + H2O [cytosol] + NADP+ [cytosol]. (No2), encoded by CYP3A5.
- 2.1786e-05 prot_P33260 [extracellular] + pmet_HMR_7021 [cytosol] => aflatoxin B1-exo-8,9-epoxide [cytosol] + H2O [cytosol] + NADP+ [cytosol]. (No3), encoded by CYP2C18.
- 2.1786e-05 prot_Q16678 [extracellular] + pmet_HMR_7021 [cytosol] => aflatoxin B1-exo-8,9-epoxide [cytosol] + H2O [cytosol] + NADP+ [cytosol]. (No4), encoded by CYP1B1.
- 1.177e-05 prot_P11712 [extracellular] + pmet_HMR_7021 [cytosol] => aflatoxin B1-exo-8,9-epoxide [cytosol] + H2O [cytosol] + NADP+ [cytosol]. (No5), encoded by CYP2C9.
- 2.1786e-05 prot_P10632 [extracellular] + pmet_HMR_7021 [cytosol] => aflatoxin B1-exo-8,9-epoxide [cytosol] + H2O [cytosol] + NADP+ [cytosol]. (No6), encoded by CYP2C8.
- 2.1786e-05 prot_P04798 [extracellular] + pmet_HMR_7021 [cytosol] => aflatoxin B1-exo-8,9-epoxide [cytosol] + H2O [cytosol] + NADP+ [cytosol]. (No7), encoded by CYP1A1.
- 2.1786e-05 prot_P08684 [extracellular] + pmet_HMR_7021 [cytosol] => aflatoxin B1-exo-8,9-epoxide [cytosol] + H2O [cytosol] + NADP+ [cytosol]. (No8), encoded by CYP3A4.
- 2.1786e-05 prot_P24462 [extracellular] + pmet_HMR_7021 [cytosol] => aflatoxin B1-exo-8,9-epoxide [cytosol] + H2O [cytosol] + NADP+ [cytosol]. (No9), encoded by CYP3A7.
- 1.177e-05 prot_P33261 [extracellular] + pmet_HMR_7021 [cytosol] => aflatoxin B1-exo-8,9-epoxide [cytosol] + H2O [cytosol] + NADP+ [cytosol]. (No10), encoded by CYP2C19.
- H+ + NADPH + O2 + trichloroethene => pmet_HMR_7030 in the cytosol. (arm), encoded by CYP3A43 or CYP3A5 or CYP2C18 or CYP1B1 or CYP2C9 or CYP2C8 or CYP1A1 or CYP3A4 or CYP3A7 or CYP2C19 or CYP3A7-CYP3A51P.
- 2.1786e-05 prot_Q9HB55 [extracellular] + pmet_HMR_7030 [cytosol] => H2O [cytosol] + NADP+ [cytosol] + TAG epoxide [cytosol]. (No1), encoded by CYP3A43.
- TAG epoxide => dichloroacetyl chloride in the cytosol. HMR_7031, no gene assigned.
- dichloroacetyl chloride + 2 NADPH + O2 => chloride + dichloroacetate + H2O + 2 NADP+ in the cytosol. HMR_7032, no gene assigned.
- 2.1786e-05 prot_P20815 [extracellular] + pmet_HMR_7030 [cytosol] => H2O [cytosol] + NADP+ [cytosol] + TAG epoxide [cytosol]. (No2), encoded by CYP3A5.
- 2.1786e-05 prot_P33260 [extracellular] + pmet_HMR_7030 [cytosol] => H2O [cytosol] + NADP+ [cytosol] + TAG epoxide [cytosol]. (No3), encoded by CYP2C18.
- 2.1786e-05 prot_Q16678 [extracellular] + pmet_HMR_7030 [cytosol] => H2O [cytosol] + NADP+ [cytosol] + TAG epoxide [cytosol]. (No4), encoded by CYP1B1.
- 1.177e-05 prot_P11712 [extracellular] + pmet_HMR_7030 [cytosol] => H2O [cytosol] + NADP+ [cytosol] + TAG epoxide [cytosol]. (No5), encoded by CYP2C9.
- 2.1786e-05 prot_P10632 [extracellular] + pmet_HMR_7030 [cytosol] => H2O [cytosol] + NADP+ [cytosol] + TAG epoxide [cytosol]. (No6), encoded by CYP2C8.
- 2.1786e-05 prot_P04798 [extracellular] + pmet_HMR_7030 [cytosol] => H2O [cytosol] + NADP+ [cytosol] + TAG epoxide [cytosol]. (No7), encoded by CYP1A1.
- 2.1786e-05 prot_P08684 [extracellular] + pmet_HMR_7030 [cytosol] => H2O [cytosol] + NADP+ [cytosol] + TAG epoxide [cytosol]. (No8), encoded by CYP3A4.
- 2.1786e-05 prot_P24462 [extracellular] + pmet_HMR_7030 [cytosol] => H2O [cytosol] + NADP+ [cytosol] + TAG epoxide [cytosol]. (No9), encoded by CYP3A7.
- 1.177e-05 prot_P33261 [extracellular] + pmet_HMR_7030 [cytosol] => H2O [cytosol] + NADP+ [cytosol] + TAG epoxide [cytosol]. (No10), encoded by CYP2C19.
- H+ + NADPH + O2 + trichloroethene => pmet_HMR_7033 in the cytosol. (arm), encoded by CYP3A43 or CYP3A5 or CYP2C18 or CYP1B1 or CYP2C9 or CYP2C8 or CYP1A1 or CYP3A4 or CYP3A7 or CYP2C19 or CYP3A7-CYP3A51P.
- 2.1786e-05 prot_Q9HB55 [extracellular] + pmet_HMR_7033 [cytosol] => chloral [cytosol] + H2O [cytosol] + NADP+ [cytosol]. (No1), encoded by CYP3A43.
- chloral + H2O => chloral hydrate in the cytosol. HMR_7034, no gene assigned.
- chloral hydrate + NAD+ => pmet_HMR_7035 in the cytosol. (arm), encoded by ALDH3B1 or ALDH3A1 or ALDH3B2 or ALDH1A3.
- 6.132e-06 prot_P43353 [extracellular] + pmet_HMR_7035 [cytosol] => 2 H+ [cytosol] + NADH [cytosol] + trichloroacetate [cytosol]. (No1), encoded by ALDH3B1.
- NADPH + trichloroacetate => chloride + dichloroacetate + NADP+ in the cytosol. HMR_7037, no gene assigned.
- 6.132e-06 prot_P30838 [extracellular] + pmet_HMR_7035 [cytosol] => 2 H+ [cytosol] + NADH [cytosol] + trichloroacetate [cytosol]. (No2), encoded by ALDH3A1.
- 6.132e-06 prot_P48448 [extracellular] + pmet_HMR_7035 [cytosol] => 2 H+ [cytosol] + NADH [cytosol] + trichloroacetate [cytosol]. (No3), encoded by ALDH3B2.
- 6.132e-06 prot_P47895 [extracellular] + pmet_HMR_7035 [cytosol] => 2 H+ [cytosol] + NADH [cytosol] + trichloroacetate [cytosol]. (No4), encoded by ALDH1A3.
- chloral hydrate + H+ + NADH => pmet_HMR_7038 in the cytosol. (arm), encoded by ADHFE1 or ADH6 or ADH1A or ADH7 or ADH1B or ADH5 or ADH4 or ADH1C.
- 0.0064977 prot_Q8IWW8 [extracellular] + pmet_HMR_7038 [cytosol] => H2O [cytosol] + NAD+ [cytosol] + trichloroethanol [cytosol]. (No1), encoded by ADHFE1.
- H+ + 2 NADPH + 2 O2 + trichloroethanol => pmet_HMR_7036 in the cytosol. (arm), encoded by CYP3A43 or CYP3A5 or CYP2C18 or CYP1B1 or CYP2C9 or CYP2C8 or CYP1A1 or CYP3A4 or CYP3A7 or CYP2C19 or CYP3A7-CYP3A51P.
- 4.3573e-05 prot_Q9HB55 [extracellular] + pmet_HMR_7036 [cytosol] => 3 H2O [cytosol] + 2 NADP+ [cytosol] + trichloroacetate [cytosol]. (No1), encoded by CYP3A43.
- 4.3573e-05 prot_P20815 [extracellular] + pmet_HMR_7036 [cytosol] => 3 H2O [cytosol] + 2 NADP+ [cytosol] + trichloroacetate [cytosol]. (No2), encoded by CYP3A5.
- 4.3573e-05 prot_P33260 [extracellular] + pmet_HMR_7036 [cytosol] => 3 H2O [cytosol] + 2 NADP+ [cytosol] + trichloroacetate [cytosol]. (No3), encoded by CYP2C18.
- 4.3573e-05 prot_Q16678 [extracellular] + pmet_HMR_7036 [cytosol] => 3 H2O [cytosol] + 2 NADP+ [cytosol] + trichloroacetate [cytosol]. (No4), encoded by CYP1B1.
- 2.354e-05 prot_P11712 [extracellular] + pmet_HMR_7036 [cytosol] => 3 H2O [cytosol] + 2 NADP+ [cytosol] + trichloroacetate [cytosol]. (No5), encoded by CYP2C9.
- 4.3573e-05 prot_P10632 [extracellular] + pmet_HMR_7036 [cytosol] => 3 H2O [cytosol] + 2 NADP+ [cytosol] + trichloroacetate [cytosol]. (No6), encoded by CYP2C8.
- 4.3573e-05 prot_P04798 [extracellular] + pmet_HMR_7036 [cytosol] => 3 H2O [cytosol] + 2 NADP+ [cytosol] + trichloroacetate [cytosol]. (No7), encoded by CYP1A1.
- 4.3573e-05 prot_P08684 [extracellular] + pmet_HMR_7036 [cytosol] => 3 H2O [cytosol] + 2 NADP+ [cytosol] + trichloroacetate [cytosol]. (No8), encoded by CYP3A4.
- 4.3573e-05 prot_P24462 [extracellular] + pmet_HMR_7036 [cytosol] => 3 H2O [cytosol] + 2 NADP+ [cytosol] + trichloroacetate [cytosol]. (No9), encoded by CYP3A7.
- 2.354e-05 prot_P33261 [extracellular] + pmet_HMR_7036 [cytosol] => 3 H2O [cytosol] + 2 NADP+ [cytosol] + trichloroacetate [cytosol]. (No10), encoded by CYP2C19.
- trichloroethanol + UDP-glucuronate => pmet_HMR_7039 in the cytosol. (arm), encoded by UGT2B10 or UGT2A3 or UGT2B28 or UGT3A1 or UGT2B4 or UGT1A6 or UGT3A2 or UGT2B7 or UGT2A1 or UGT2B15 or UGT2B17 or UGT2B11 or UGT1A5 or UGT1A9 or UGT1A1 or ENSG00000242366 or UGT1A10 or UGT1A3 or UGT1A7 or UGT1A4.
- 1.9399e-07 prot_P36537 [extracellular] + pmet_HMR_7039 [cytosol] => H+ [cytosol] + trichloroethanol glucuronide [cytosol] + UDP [cytosol]. (No1), encoded by UGT2B10.
- 1.9399e-07 prot_Q6UWM9 [extracellular] + pmet_HMR_7039 [cytosol] => H+ [cytosol] + trichloroethanol glucuronide [cytosol] + UDP [cytosol]. (No2), encoded by UGT2A3.
- 1.9399e-07 prot_Q9BY64 [extracellular] + pmet_HMR_7039 [cytosol] => H+ [cytosol] + trichloroethanol glucuronide [cytosol] + UDP [cytosol]. (No3), encoded by UGT2B28.
- 1.9399e-07 prot_Q6NUS8 [extracellular] + pmet_HMR_7039 [cytosol] => H+ [cytosol] + trichloroethanol glucuronide [cytosol] + UDP [cytosol]. (No4), encoded by UGT3A1.
- 1.9399e-07 prot_P06133 [extracellular] + pmet_HMR_7039 [cytosol] => H+ [cytosol] + trichloroethanol glucuronide [cytosol] + UDP [cytosol]. (No5), encoded by UGT2B4.
- 1.9399e-07 prot_P19224 [extracellular] + pmet_HMR_7039 [cytosol] => H+ [cytosol] + trichloroethanol glucuronide [cytosol] + UDP [cytosol]. (No6), encoded by UGT1A6.
- 1.9399e-07 prot_Q3SY77 [extracellular] + pmet_HMR_7039 [cytosol] => H+ [cytosol] + trichloroethanol glucuronide [cytosol] + UDP [cytosol]. (No7), encoded by UGT3A2.
- 1.9399e-07 prot_P16662 [extracellular] + pmet_HMR_7039 [cytosol] => H+ [cytosol] + trichloroethanol glucuronide [cytosol] + UDP [cytosol]. (No8), encoded by UGT2B7.
- 1.9399e-07 prot_Q9Y4X1 [extracellular] + pmet_HMR_7039 [cytosol] => H+ [cytosol] + trichloroethanol glucuronide [cytosol] + UDP [cytosol]. (No9), encoded by UGT2A1.
- 1.9399e-07 prot_P54855 [extracellular] + pmet_HMR_7039 [cytosol] => H+ [cytosol] + trichloroethanol glucuronide [cytosol] + UDP [cytosol]. (No10), encoded by UGT2B15.
- 1.9399e-07 prot_O75795 [extracellular] + pmet_HMR_7039 [cytosol] => H+ [cytosol] + trichloroethanol glucuronide [cytosol] + UDP [cytosol]. (No11), encoded by UGT2B17.
- 1.9399e-07 prot_O75310 [extracellular] + pmet_HMR_7039 [cytosol] => H+ [cytosol] + trichloroethanol glucuronide [cytosol] + UDP [cytosol]. (No12), encoded by UGT2B11.
- 1.9399e-07 prot_P35504 [extracellular] + pmet_HMR_7039 [cytosol] => H+ [cytosol] + trichloroethanol glucuronide [cytosol] + UDP [cytosol]. (No13), encoded by UGT1A5.
- 1.9399e-07 prot_O60656 [extracellular] + pmet_HMR_7039 [cytosol] => H+ [cytosol] + trichloroethanol glucuronide [cytosol] + UDP [cytosol]. (No14), encoded by UGT1A9.
- 1.9399e-07 prot_P22309 [extracellular] + pmet_HMR_7039 [cytosol] => H+ [cytosol] + trichloroethanol glucuronide [cytosol] + UDP [cytosol]. (No15), encoded by UGT1A1.
- 1.9399e-07 prot_Q9HAW9 [extracellular] + pmet_HMR_7039 [cytosol] => H+ [cytosol] + trichloroethanol glucuronide [cytosol] + UDP [cytosol]. (No16), encoded by ENSG00000242366.
- 1.9399e-07 prot_Q9HAW8 [extracellular] + pmet_HMR_7039 [cytosol] => H+ [cytosol] + trichloroethanol glucuronide [cytosol] + UDP [cytosol]. (No17), encoded by UGT1A10.
- 1.9399e-07 prot_P35503 [extracellular] + pmet_HMR_7039 [cytosol] => H+ [cytosol] + trichloroethanol glucuronide [cytosol] + UDP [cytosol]. (No18), encoded by UGT1A3.
- 1.9399e-07 prot_Q9HAW7 [extracellular] + pmet_HMR_7039 [cytosol] => H+ [cytosol] + trichloroethanol glucuronide [cytosol] + UDP [cytosol]. (No19), encoded by UGT1A7.
- 1.9399e-07 prot_P22310 [extracellular] + pmet_HMR_7039 [cytosol] => H+ [cytosol] + trichloroethanol glucuronide [cytosol] + UDP [cytosol]. (No20), encoded by UGT1A4.
- 3.1281e-05 prot_P28332 [extracellular] + pmet_HMR_7038 [cytosol] => H2O [cytosol] + NAD+ [cytosol] + trichloroethanol [cytosol]. (No2), encoded by ADH6.
- 3.1281e-05 prot_P07327 [extracellular] + pmet_HMR_7038 [cytosol] => H2O [cytosol] + NAD+ [cytosol] + trichloroethanol [cytosol]. (No3), encoded by ADH1A.
- 3.1281e-05 prot_P40394 [extracellular] + pmet_HMR_7038 [cytosol] => H2O [cytosol] + NAD+ [cytosol] + trichloroethanol [cytosol]. (No4), encoded by ADH7.
- 3.1281e-05 prot_P00325 [extracellular] + pmet_HMR_7038 [cytosol] => H2O [cytosol] + NAD+ [cytosol] + trichloroethanol [cytosol]. (No5), encoded by ADH1B.
- 5.4466e-07 prot_P11766 [extracellular] + pmet_HMR_7038 [cytosol] => H2O [cytosol] + NAD+ [cytosol] + trichloroethanol [cytosol]. (No6), encoded by ADH5.
- 3.1281e-05 prot_P08319 [extracellular] + pmet_HMR_7038 [cytosol] => H2O [cytosol] + NAD+ [cytosol] + trichloroethanol [cytosol]. (No7), encoded by ADH4.
- 3.1281e-05 prot_P00326 [extracellular] + pmet_HMR_7038 [cytosol] => H2O [cytosol] + NAD+ [cytosol] + trichloroethanol [cytosol]. (No8), encoded by ADH1C.
- 2.1786e-05 prot_P20815 [extracellular] + pmet_HMR_7033 [cytosol] => chloral [cytosol] + H2O [cytosol] + NADP+ [cytosol]. (No2), encoded by CYP3A5.
- 2.1786e-05 prot_P33260 [extracellular] + pmet_HMR_7033 [cytosol] => chloral [cytosol] + H2O [cytosol] + NADP+ [cytosol]. (No3), encoded by CYP2C18.
- 2.1786e-05 prot_Q16678 [extracellular] + pmet_HMR_7033 [cytosol] => chloral [cytosol] + H2O [cytosol] + NADP+ [cytosol]. (No4), encoded by CYP1B1.
- 1.177e-05 prot_P11712 [extracellular] + pmet_HMR_7033 [cytosol] => chloral [cytosol] + H2O [cytosol] + NADP+ [cytosol]. (No5), encoded by CYP2C9.
- 2.1786e-05 prot_P10632 [extracellular] + pmet_HMR_7033 [cytosol] => chloral [cytosol] + H2O [cytosol] + NADP+ [cytosol]. (No6), encoded by CYP2C8.
- 2.1786e-05 prot_P04798 [extracellular] + pmet_HMR_7033 [cytosol] => chloral [cytosol] + H2O [cytosol] + NADP+ [cytosol]. (No7), encoded by CYP1A1.
- 2.1786e-05 prot_P08684 [extracellular] + pmet_HMR_7033 [cytosol] => chloral [cytosol] + H2O [cytosol] + NADP+ [cytosol]. (No8), encoded by CYP3A4.
- 2.1786e-05 prot_P24462 [extracellular] + pmet_HMR_7033 [cytosol] => chloral [cytosol] + H2O [cytosol] + NADP+ [cytosol]. (No9), encoded by CYP3A7.
- 1.177e-05 prot_P33261 [extracellular] + pmet_HMR_7033 [cytosol] => chloral [cytosol] + H2O [cytosol] + NADP+ [cytosol]. (No10), encoded by CYP2C19.
- 7,12-dimethylbenz[a]anthracene [cytosol] + H+ [cytosol] + NADPH [cytosol] + O2 [cytosol] + 2.1786e-05 prot_Q16678 [extracellular] => 1a,11b-dihydro-4,9-dimethylbenz[a]anthra[3,4-b]oxirene [cytosol] + H2O [cytosol] + NADP+ [cytosol]. (No1), encoded by CYP1B1.
- 1a,11b-dihydro-4,9-dimethylbenz[a]anthra[3,4-b]oxirene [cytosol] + H2O [cytosol] + 0.00020745 prot_P07099 [extracellular] => trans-3,4-dihydro-3,4-dihydroxy-7,12-dimethylbenz[a]anthracene [cytosol]. (No1), encoded by EPHX1.
- H+ + NADPH + O2 + trans-3,4-dihydro-3,4-dihydroxy-7,12-dimethylbenz[a]anthracene => pmet_HMR_7056 in the cytosol. (arm), encoded by CYP3A43 or CYP3A5 or CYP2C18 or CYP1B1 or CYP2C9 or CYP2C8 or CYP1A1 or CYP3A4 or CYP3A7 or CYP2C19 or CYP3A7-CYP3A51P.
- 2.1786e-05 prot_Q9HB55 [extracellular] + pmet_HMR_7056 [cytosol] => (1aalpha,2beta,3alpha,11calpha)-1a,2,3,11c-tetrahydro-6,11-dimethylbenzo[6,7]phenanthro[3,4-b]oxirene-2,3-diol [cytosol] + H2O [cytosol] + NADP+ [cytosol]. (No1), encoded by CYP3A43.
- 2.1786e-05 prot_P20815 [extracellular] + pmet_HMR_7056 [cytosol] => (1aalpha,2beta,3alpha,11calpha)-1a,2,3,11c-tetrahydro-6,11-dimethylbenzo[6,7]phenanthro[3,4-b]oxirene-2,3-diol [cytosol] + H2O [cytosol] + NADP+ [cytosol]. (No2), encoded by CYP3A5.
- 2.1786e-05 prot_P33260 [extracellular] + pmet_HMR_7056 [cytosol] => (1aalpha,2beta,3alpha,11calpha)-1a,2,3,11c-tetrahydro-6,11-dimethylbenzo[6,7]phenanthro[3,4-b]oxirene-2,3-diol [cytosol] + H2O [cytosol] + NADP+ [cytosol]. (No3), encoded by CYP2C18.
- 2.1786e-05 prot_Q16678 [extracellular] + pmet_HMR_7056 [cytosol] => (1aalpha,2beta,3alpha,11calpha)-1a,2,3,11c-tetrahydro-6,11-dimethylbenzo[6,7]phenanthro[3,4-b]oxirene-2,3-diol [cytosol] + H2O [cytosol] + NADP+ [cytosol]. (No4), encoded by CYP1B1.
- 1.177e-05 prot_P11712 [extracellular] + pmet_HMR_7056 [cytosol] => (1aalpha,2beta,3alpha,11calpha)-1a,2,3,11c-tetrahydro-6,11-dimethylbenzo[6,7]phenanthro[3,4-b]oxirene-2,3-diol [cytosol] + H2O [cytosol] + NADP+ [cytosol]. (No5), encoded by CYP2C9.
- 2.1786e-05 prot_P10632 [extracellular] + pmet_HMR_7056 [cytosol] => (1aalpha,2beta,3alpha,11calpha)-1a,2,3,11c-tetrahydro-6,11-dimethylbenzo[6,7]phenanthro[3,4-b]oxirene-2,3-diol [cytosol] + H2O [cytosol] + NADP+ [cytosol]. (No6), encoded by CYP2C8.
- 2.1786e-05 prot_P04798 [extracellular] + pmet_HMR_7056 [cytosol] => (1aalpha,2beta,3alpha,11calpha)-1a,2,3,11c-tetrahydro-6,11-dimethylbenzo[6,7]phenanthro[3,4-b]oxirene-2,3-diol [cytosol] + H2O [cytosol] + NADP+ [cytosol]. (No7), encoded by CYP1A1.
- 2.1786e-05 prot_P08684 [extracellular] + pmet_HMR_7056 [cytosol] => (1aalpha,2beta,3alpha,11calpha)-1a,2,3,11c-tetrahydro-6,11-dimethylbenzo[6,7]phenanthro[3,4-b]oxirene-2,3-diol [cytosol] + H2O [cytosol] + NADP+ [cytosol]. (No8), encoded by CYP3A4.
- 2.1786e-05 prot_P24462 [extracellular] + pmet_HMR_7056 [cytosol] => (1aalpha,2beta,3alpha,11calpha)-1a,2,3,11c-tetrahydro-6,11-dimethylbenzo[6,7]phenanthro[3,4-b]oxirene-2,3-diol [cytosol] + H2O [cytosol] + NADP+ [cytosol]. (No9), encoded by CYP3A7.
- 1.177e-05 prot_P33261 [extracellular] + pmet_HMR_7056 [cytosol] => (1aalpha,2beta,3alpha,11calpha)-1a,2,3,11c-tetrahydro-6,11-dimethylbenzo[6,7]phenanthro[3,4-b]oxirene-2,3-diol [cytosol] + H2O [cytosol] + NADP+ [cytosol]. (No10), encoded by CYP2C19.
- 7,12-dimethylbenz[a]anthracene + H+ + NADPH + O2 => pmet_HMR_7053 in the cytosol. (arm), encoded by CYP3A43 or CYP3A5 or CYP2C18 or CYP1B1 or CYP2C9 or CYP2C8 or CYP1A1 or CYP3A4 or CYP3A7 or CYP2C19.
- 2.1786e-05 prot_Q9HB55 [extracellular] + pmet_HMR_7053 [cytosol] => 7-hydroxymethyl-12-methylbenz[a]anthracene [cytosol] + H2O [cytosol] + NADP+ [cytosol]. (No1), encoded by CYP3A43.
- 7-hydroxymethyl-12-methylbenz[a]anthracene [cytosol] + PAPS [cytosol] + 0.010381 prot_Q06520 [extracellular] => 7-hydroxymethyl-12-methylbenz[a]anthracene sulfate [cytosol] + PAP [cytosol]. (No1), encoded by SULT2A1.
- 2.1786e-05 prot_P20815 [extracellular] + pmet_HMR_7053 [cytosol] => 7-hydroxymethyl-12-methylbenz[a]anthracene [cytosol] + H2O [cytosol] + NADP+ [cytosol]. (No2), encoded by CYP3A5.
- 2.1786e-05 prot_P33260 [extracellular] + pmet_HMR_7053 [cytosol] => 7-hydroxymethyl-12-methylbenz[a]anthracene [cytosol] + H2O [cytosol] + NADP+ [cytosol]. (No3), encoded by CYP2C18.
- 2.1786e-05 prot_Q16678 [extracellular] + pmet_HMR_7053 [cytosol] => 7-hydroxymethyl-12-methylbenz[a]anthracene [cytosol] + H2O [cytosol] + NADP+ [cytosol]. (No4), encoded by CYP1B1.
- 1.177e-05 prot_P11712 [extracellular] + pmet_HMR_7053 [cytosol] => 7-hydroxymethyl-12-methylbenz[a]anthracene [cytosol] + H2O [cytosol] + NADP+ [cytosol]. (No5), encoded by CYP2C9.
- 2.1786e-05 prot_P10632 [extracellular] + pmet_HMR_7053 [cytosol] => 7-hydroxymethyl-12-methylbenz[a]anthracene [cytosol] + H2O [cytosol] + NADP+ [cytosol]. (No6), encoded by CYP2C8.
- 2.1786e-05 prot_P04798 [extracellular] + pmet_HMR_7053 [cytosol] => 7-hydroxymethyl-12-methylbenz[a]anthracene [cytosol] + H2O [cytosol] + NADP+ [cytosol]. (No7), encoded by CYP1A1.
- 2.1786e-05 prot_P08684 [extracellular] + pmet_HMR_7053 [cytosol] => 7-hydroxymethyl-12-methylbenz[a]anthracene [cytosol] + H2O [cytosol] + NADP+ [cytosol]. (No8), encoded by CYP3A4.
- 2.1786e-05 prot_P24462 [extracellular] + pmet_HMR_7053 [cytosol] => 7-hydroxymethyl-12-methylbenz[a]anthracene [cytosol] + H2O [cytosol] + NADP+ [cytosol]. (No9), encoded by CYP3A7.
- 1.177e-05 prot_P33261 [extracellular] + pmet_HMR_7053 [cytosol] => 7-hydroxymethyl-12-methylbenz[a]anthracene [cytosol] + H2O [cytosol] + NADP+ [cytosol]. (No10), encoded by CYP2C19.
- 7,12-dimethylbenz[a]anthracene + H+ + NADPH + O2 => pmet_HMR_7054 in the cytosol. (arm), encoded by CYP3A43 or CYP3A5 or CYP2C18 or CYP1B1 or CYP2C9 or CYP2C8 or CYP1A1 or CYP3A4 or CYP3A7 or CYP2C19 or CYP3A7-CYP3A51P.
- 2.1786e-05 prot_Q9HB55 [extracellular] + pmet_HMR_7054 [cytosol] => 7,12-dimethylbenz[a]anthracene 5,6-oxide [cytosol] + H2O [cytosol] + NADP+ [cytosol]. (No1), encoded by CYP3A43.
- 7,12-dimethylbenz[a]anthracene 5,6-oxide [cytosol] + H2O [cytosol] + 0.00020745 prot_P07099 [extracellular] => trans-5,6-dihydro-5,6-dihydroxy-7,12-dimethylbenz[a]anthracene [cytosol]. (No1), encoded by EPHX1.
- 2.1786e-05 prot_P20815 [extracellular] + pmet_HMR_7054 [cytosol] => 7,12-dimethylbenz[a]anthracene 5,6-oxide [cytosol] + H2O [cytosol] + NADP+ [cytosol]. (No2), encoded by CYP3A5.
- 2.1786e-05 prot_P33260 [extracellular] + pmet_HMR_7054 [cytosol] => 7,12-dimethylbenz[a]anthracene 5,6-oxide [cytosol] + H2O [cytosol] + NADP+ [cytosol]. (No3), encoded by CYP2C18.
- 2.1786e-05 prot_Q16678 [extracellular] + pmet_HMR_7054 [cytosol] => 7,12-dimethylbenz[a]anthracene 5,6-oxide [cytosol] + H2O [cytosol] + NADP+ [cytosol]. (No4), encoded by CYP1B1.
- 1.177e-05 prot_P11712 [extracellular] + pmet_HMR_7054 [cytosol] => 7,12-dimethylbenz[a]anthracene 5,6-oxide [cytosol] + H2O [cytosol] + NADP+ [cytosol]. (No5), encoded by CYP2C9.
- 2.1786e-05 prot_P10632 [extracellular] + pmet_HMR_7054 [cytosol] => 7,12-dimethylbenz[a]anthracene 5,6-oxide [cytosol] + H2O [cytosol] + NADP+ [cytosol]. (No6), encoded by CYP2C8.
- 2.1786e-05 prot_P04798 [extracellular] + pmet_HMR_7054 [cytosol] => 7,12-dimethylbenz[a]anthracene 5,6-oxide [cytosol] + H2O [cytosol] + NADP+ [cytosol]. (No7), encoded by CYP1A1.
- 2.1786e-05 prot_P08684 [extracellular] + pmet_HMR_7054 [cytosol] => 7,12-dimethylbenz[a]anthracene 5,6-oxide [cytosol] + H2O [cytosol] + NADP+ [cytosol]. (No8), encoded by CYP3A4.
- 2.1786e-05 prot_P24462 [extracellular] + pmet_HMR_7054 [cytosol] => 7,12-dimethylbenz[a]anthracene 5,6-oxide [cytosol] + H2O [cytosol] + NADP+ [cytosol]. (No9), encoded by CYP3A7.
- 1.177e-05 prot_P33261 [extracellular] + pmet_HMR_7054 [cytosol] => 7,12-dimethylbenz[a]anthracene 5,6-oxide [cytosol] + H2O [cytosol] + NADP+ [cytosol]. (No10), encoded by CYP2C19.
- 4-(n-nitrosomethylamino)-1-(3-pyridyl)-1-butanone + H+ + NADPH => pmet_HMR_7059 in the cytosol. (arm), encoded by DHDH or HSD11B1 or AKR1C2 or CBR1 or CBR3 or AKR1C1 or AKR1C3 or AKR1C4.
- 0.00047483 prot_Q9UQ10 [extracellular] + pmet_HMR_7059 [cytosol] => 4-(methylnitrosamino)-1-(3-pyridyl)-1-butanol [cytosol] + NADP+ [cytosol]. (No1), encoded by DHDH.
- 4-(methylnitrosamino)-1-(3-pyridyl)-1-butanol + H+ + NADPH + O2 => 4-(methylnitrosamino)-1-(3-pyridyl-N-oxide)-1-butanol + H2O + NADP+ in the cytosol. HMR_7067, no gene assigned.
- 4-(methylnitrosamino)-1-(3-pyridyl)-1-butanol [cytosol] + H+ [cytosol] + NADPH [cytosol] + O2 [cytosol] + 2.1786e-05 prot_Q16696 [extracellular] => 1-(methylnitrosoamino)-4-(3-pyridinyl)-1,4-butanediol [cytosol] + H2O [cytosol] + NADP+ [cytosol]. (No1), encoded by CYP2A13.
- 1-(methylnitrosoamino)-4-(3-pyridinyl)-1,4-butanediol => 5-(3-pyridyl)-2-hydroxytetrahydrofuran + N-nitrosomethanamine in the cytosol. HMR_7073, no gene assigned.
- 5-(3-pyridyl)-2-hydroxytetrahydrofuran + NADPH + O2 => gamma-hydroxy-3-pyridinebutanoate + H2O + NADP+ in the cytosol. HMR_7074, no gene assigned.
- 4-(methylnitrosamino)-1-(3-pyridyl)-1-butanol [cytosol] + H+ [cytosol] + NADPH [cytosol] + O2 [cytosol] + 2.1786e-05 prot_Q16696 [extracellular] => alpha-[3-[(hydroxymethyl)nitrosoamino]propyl]-3-pyridinemethanol [cytosol] + H2O [cytosol] + NADP+ [cytosol]. (No1), encoded by CYP2A13.
- alpha-[3-[(hydroxymethyl)nitrosoamino]propyl]-3-pyridinemethanol => alpha-[3-(nitrosoamino)propyl]-3-pyridinemethanol + formaldehyde in the cytosol. HMR_7077, no gene assigned.
- alpha-[3-(nitrosoamino)propyl]-3-pyridinemethanol => 1-(3-pyridinyl)-1,4-butanediol + nitrogen in the cytosol. HMR_7075, no gene assigned.
- 1-(3-pyridinyl)-1,4-butanediol + NADPH + O2 => gamma-hydroxy-3-pyridinebutanoate + 2 H+ + H2O + NADP+ in the cytosol. HMR_7076, no gene assigned.
- 4-(methylnitrosamino)-1-(3-pyridyl)-1-butanol + UDP-glucuronate => pmet_HMR_7065 in the cytosol. (arm), encoded by UGT2B10 or UGT2A3 or UGT2B28 or UGT3A1 or UGT2B4 or UGT1A6 or UGT3A2 or UGT2B7 or UGT2A1 or UGT2B15 or UGT2B17 or UGT2B11 or UGT1A5 or UGT1A9 or UGT1A1 or ENSG00000242366 or UGT1A10 or UGT1A3 or UGT1A7 or UGT1A4.